Glycerophospholipid metabolism in Eubacterium cylindroides T2 87 (part 1 of 2)
Subsystem of AGORA2 Eubacterium cylindroides T2 87, a genome-scale metabolic model of Eubacterium cylindroides T2 87, version 2.01. It holds 151 reactions and 13 genes.

1. S-adenosylhomocysteine nucleosidase (AHCYSNS), EC 3.2.2.9
   S-Adenosyl-L-homocysteine + H2O -> Adenine + S-Ribosyl-L-homocysteine  (cytosol)

2. 14-methyl-hexa-decanoyl-ACP[acyl-carrier-protein] transferase (AIHPDCOATA), EC 2.3.1.180
   14-methyl-hexa-decanoyl-ACP + CoA <-> acyl carrier protein + fa12coa,Anteiso-C17:0 CoA Anteisoheptadecanoyl-CoA  (cytosol)
   Genes: g.3100.peg.1275
   MetaNetX MNXR53361

3. 2-methylbutanoyl-CoA[acyl-carrier-protein] transferase (2MBCOATA), EC 2.3.1.180
   2-methylbutanoyl-CoA(4-) + acyl carrier protein <-> 2-methylbutanoyl-ACP,2-methylbutyryl-ACP + CoA  (cytosol)
   Genes: g.3100.peg.1275
   MetaNetX MNXR53357

4. 12-methyl-tetra-decanoyl-ACP[acyl-carrier-protein] transferase (AIPDCOATA), EC 2.3.1.180
   12-methyl-tetra-decanoyl-ACP + CoA <-> acyl carrier protein + fa4coa,Anteiso-C15:0 CoA Anteisopentadecanoyl-CoA  (cytosol)
   Genes: g.3100.peg.1275
   MetaNetX MNXR53360

5. 2-methylpropionyl-CoA[acyl-carrier-protein] transferase (IBCOATA), EC 2.3.1.180
   acyl carrier protein + isobutyryl-CoA(4-) <-> 2-methylpropionyl-ACP,isobutyryl-ACP + CoA  (cytosol)
   Genes: g.3100.peg.1275
   MetaNetX MNXR53359

6. 14-methyl-pentadecanoyl-ACP[acyl-carrier-protein] transferase (IHDCOATA), EC 2.3.1.180
   14-methyl-pentadecanoyl-ACP + CoA <-> acyl carrier protein + fa6coa,Iso-C16:0 CoA Isohexadecanoyl-CoA  (cytosol)
   Genes: g.3100.peg.1275
   MetaNetX MNXR53365

7. 15-methyl-hexa-decanoyl-ACP[acyl-carrier-protein] transferase (IHPDCOATA), EC 2.3.1.180
   15-methyl-hexa-decanoyl-ACP + CoA <-> acyl carrier protein + fa11coa, Iso-C17:0 CoA Isoheptadecanoyl-CoA  (cytosol)
   Genes: g.3100.peg.1275
   MetaNetX MNXR53363

8. 13-methyl-tetra-decanoyl-ACP[acyl-carrier-protein] transferase (IPDCOATA), EC 2.3.1.180
   13-methyl-tetra-decanoyl-ACP + CoA <-> acyl carrier protein + fa3coa,Iso-C15:0 CoA Isopentadecanoyl-CoA  (cytosol)
   Genes: g.3100.peg.1275
   MetaNetX MNXR53362

9. 12-methyl-tridecanoyl-ACP[acyl-carrier-protein] transferase (ITDCOATA), EC 2.3.1.180
   12-methyl-tridecanoyl-ACP + CoA <-> acyl carrier protein + fa1coa,Iso-C14:0 CoA Isotetradecanoyl-CoA  (cytosol)
   Genes: g.3100.peg.1275
   MetaNetX MNXR53364

10. 3-methylbutanoyl-CoA[acyl-carrier-protein] transferase (IVCOATA), EC 2.3.1.180
   acyl carrier protein + Isovaleryl-CoA <-> 3-methylbutanoyl-ACP,isovaleryl-ACP + CoA  (cytosol)
   Genes: g.3100.peg.1275
   MetaNetX MNXR53358

11. hexadecanoyl-ACP[acyl-carrier-protein] transferase (PMTCOATA), EC 2.3.1.180
   CoA + Palmitoyl-ACP (n-C16:0ACP) <-> acyl carrier protein + Palmitoyl-CoA (n-C16:0CoA)  (cytosol)
   Genes: g.3100.peg.1275
   MetaNetX MNXR78083

12. stearyl-ACP[acyl-carrier-protein] transferase (STCOATA), EC 2.3.1.180
   CoA + Octadecanoyl-ACP (n-C18:0ACP) <-> acyl carrier protein + Stearoyl-CoA (n-C18:0CoA)  (cytosol)
   Genes: g.3100.peg.1275
   MetaNetX MNXR53368

13. tetradecanoyl-ACP[acyl-carrier-protein] transferase (TDCOATA), EC 2.3.1.180
   CoA + Myristoyl-ACP (n-C14:0ACP) <-> acyl carrier protein + Tetradecanoyl-CoA (n-C14:0CoA)  (cytosol)
   Genes: g.3100.peg.1275
   MetaNetX MNXR53366

14. myristoyl-1-acylglycerol-3-phosphate O-acyltransferase (ACOAAGPAT140), EC 2.3.1.51
   1-tetradecanoyl-sn-glycerol 3-phosphate + Tetradecanoyl-CoA (n-C14:0CoA) -> CoA + 1,2-ditetradecanoyl-sn-glycerol 3-phosphate  (cytosol)
   Genes: g.3100.peg.1591
   MetaNetX MNXR94333

15. CDP-diacylglycerol synthetase (n-C14:0) (DASYN140), EC 2.7.7.41
   CTP + H+ + 1,2-ditetradecanoyl-sn-glycerol 3-phosphate -> CDP-1,2-ditetradecanoylglycerol + Diphosphate  (cytosol)
   Genes: g.3100.peg.666
   MetaNetX MNXR82152

16. Phosphatidylglycerol synthase (n-C14:0) (PGSA140), EC 2.7.8.5
   CDP-1,2-ditetradecanoylglycerol + Glycerol 3-phosphate -> CMP + H+ + Phosphatidylglycerophosphate (ditetradecanoyl, n-C14:0)  (cytosol)
   Genes: g.3100.peg.850
   MetaNetX MNXR69693

17. stearoyl-1-acylglycerol-3-phosphate O-acyltransferase (ACOAAGPAT180), EC 2.3.1.51
   1-octadecanoyl-sn-glycerol 3-phosphate + Stearoyl-CoA (n-C18:0CoA) -> CoA + 1,2-dioctadecanoyl-sn-glycerol 3-phosphate  (cytosol)
   Genes: g.3100.peg.1591
   MetaNetX MNXR94334

18. CDP-diacylglycerol synthetase (n-C18:0) (DASYN180), EC 2.7.7.41
   CTP + H+ + 1,2-dioctadecanoyl-sn-glycerol 3-phosphate -> CDP-1,2-dioctadecanoylglycerol + Diphosphate  (cytosol)
   Genes: g.3100.peg.666
   MetaNetX MNXR82154

19. Phosphatidylglycerol synthase (n-C18:0) (PGSA180), EC 2.7.8.5
   CDP-1,2-dioctadecanoylglycerol + Glycerol 3-phosphate -> CMP + H+ + Phosphatidylglycerophosphate (dioctadecanoyl, n-C18:0)  (cytosol)
   Genes: g.3100.peg.850
   MetaNetX MNXR69698

20. phosphatidylglycerol phosphate phosphatase (n-C18:0) (PGPP180), EC 3.1.3.27
   H2O + Phosphatidylglycerophosphate (dioctadecanoyl, n-C18:0) -> Phosphatidylglycerol (dioctadecanoyl, n-C18:0) + phosphate  (cytosol)
   MetaNetX MNXR69686

21. stearoyl-cardiolipin synthase (CLPNS180), EC 2.7.8.-
   2 Phosphatidylglycerol (dioctadecanoyl, n-C18:0) <-> cardiolipin (tetraoctadecanoyl, n-C18:0) + Glycerol  (cytosol)
   Genes: g.3100.peg.1474 or g.3100.peg.1102
   MetaNetX MNXR80555

22. myristoyl-cardiolipin synthase (CLPNS140), EC 2.7.8.-
   2 Phosphatidylglycerol (ditetradecanoyl, n-C14:0) <-> cardiolipin (tetratetradecanoyl, n-C14:0) + Glycerol  (cytosol)
   Genes: g.3100.peg.1474 or g.3100.peg.1102
   MetaNetX MNXR94338

23. palmitoyl-cardiolipin synthase (CLPNS160), EC 2.7.8.-
   2 Phosphatidylglycerol (dihexadecanoyl, n-C16:0) <-> cardiolipin (tetrahexadecanoyl, n-C16:0) + Glycerol  (cytosol)
   Genes: g.3100.peg.1474 or g.3100.peg.1102
   MetaNetX MNXR80553

24. anteisopentadecanoyl-cardiolipin synthase (CLPNSAI15), EC 2.7.8.-
   2 Phosphatidylglycerol (12-methyl-tetradecanoyl, anteiso-C15) <-> cardiolipin (12-methyl-tetradecanoyl, anteiso-C15) + Glycerol  (cytosol)
   Genes: g.3100.peg.1474 or g.3100.peg.1102
   MetaNetX MNXR80560

25. anteisoheptadecanoyl-cardiolipin synthase (CLPNSAI17), EC 2.7.8.-
   2 Phosphatidylglycerol (14-methyl-hexadecanoyl, anteiso-C17) <-> cardiolipin (14-methyl-hexadecanoyl, anteiso-C17) + Glycerol  (cytosol)
   Genes: g.3100.peg.1474 or g.3100.peg.1102
   MetaNetX MNXR80557

26. isotetradecanoyl-cardiolipin synthase (CLPNSI14), EC 2.7.8.-
   2 Phosphatidylglycerol (12-methyltridecanoyl, iso-C14) <-> cardiolipin (12-methyl-tridecanoyl, iso-C14) + Glycerol  (cytosol)
   Genes: g.3100.peg.1474 or g.3100.peg.1102
   MetaNetX MNXR80558

27. isopentadecanoyl-cardiolipin synthase (CLPNSI15), EC 2.7.8.-
   2 Phosphatidylglycerol (13-methyltetradecanoyl, iso-C15) <-> cardiolipin (13-methyl-tetradecanoyl, iso-C15) + Glycerol  (cytosol)
   Genes: g.3100.peg.1474 or g.3100.peg.1102
   MetaNetX MNXR80559

28. isohexadecanoyl-cardiolipin synthase (CLPNSI16), EC 2.7.8.-
   2 Phosphatidylglycerol (14-methylpentadecanoyl, iso-C16) <-> cardiolipin (14-methyl-pentadecanoyl, iso-C16) + Glycerol  (cytosol)
   Genes: g.3100.peg.1474 or g.3100.peg.1102
   MetaNetX MNXR80561

29. isoheptadecanoyl-cardiolipin synthase (CLPNSI17), EC 2.7.8.-
   2 Phosphatidylglycerol (15-methyl-hexadecanoyl, iso-C17) <-> cardiolipin (15-methyl-hexadecanoyl, iso-C17) + Glycerol  (cytosol)
   Genes: g.3100.peg.1474 or g.3100.peg.1102
   MetaNetX MNXR80556

30. Glycerol dehydrogenase (GLYCDx), EC 1.1.1.6
   Glycerol + NAD+ -> glycerone + H+ + NADH  (cytosol)
   Genes: g.3100.peg.1308
   MetaNetX MNXR69172

31. Glycerol Kinase (GLYK), EC 2.7.1.30
   ATP + Glycerol -> ADP + Glycerol 3-phosphate + H+  (cytosol)
   Genes: g.3100.peg.337 or g.3100.peg.899
   Rhea 21647; KEGG R00847; MetaNetX MNXR100348

32. glycerol-3-phosphate acyltransferase (C12:0) (G3PAT120), EC 2.3.1.15
   Dodecanoyl-ACP (n-C12:0ACP) + Glycerol 3-phosphate -> 1-acyl-sn-glycerol 3-phosphate(2-) + acyl carrier protein  (cytosol)
   Genes: g.3100.peg.697 and unknown gene
   MetaNetX MNXR55513

33. 1-tetradecanoyl-sn-glycerol 3-phosphate O-acyltransferase (n-C12:0) (AGPAT120), EC 2.3.1.51
   1-acyl-sn-glycerol 3-phosphate(2-) + Dodecanoyl-ACP (n-C12:0ACP) -> acyl carrier protein + 1,2-didodecanoyl-sn-glycerol 3-phosphate  (cytosol)
   Genes: g.3100.peg.1591
   MetaNetX MNXR68311

34. CDP-diacylglycerol synthetase (n-C12:0) (DASYN120), EC 2.7.7.41
   CTP + H+ + 1,2-didodecanoyl-sn-glycerol 3-phosphate -> CDP-1,2-didodecanoylglycerol + Diphosphate  (cytosol)
   Genes: g.3100.peg.666
   MetaNetX MNXR68647

35. Phosphatidylglycerol synthase (n-C12:0) (PGSA120), EC 2.7.8.5
   CDP-1,2-didodecanoylglycerol + Glycerol 3-phosphate -> CMP + H+ + Phosphatidylglycerophosphate (didodecanoyl, n-C12:0)  (cytosol)
   Genes: g.3100.peg.850
   MetaNetX MNXR69692

36. Lysophospholipase L1 (2-acylglycerophosphotidate, n-C12:0) (LPLIPAL1A120), EC 3.1.1.5
   1-acyl-sn-glycerol 3-phosphate(2-) + H2O -> laurate + Glycerol 3-phosphate + H+  (cytosol)
   Genes: g.3100.peg.1424
   MetaNetX MNXR3269

37. glycerol-3-phosphate acyltransferase (C14:0) (G3PAT140), EC 2.3.1.15
   Glycerol 3-phosphate + Myristoyl-ACP (n-C14:0ACP) -> 1-tetradecanoyl-sn-glycerol 3-phosphate + acyl carrier protein  (cytosol)
   Genes: g.3100.peg.697 and unknown gene
   MetaNetX MNXR69065

38. 1-tetradecanoyl-sn-glycerol 3-phosphate O-acyltransferase (n-C14:0) (AGPAT140), EC 2.3.1.51
   1-tetradecanoyl-sn-glycerol 3-phosphate + Myristoyl-ACP (n-C14:0ACP) -> acyl carrier protein + 1,2-ditetradecanoyl-sn-glycerol 3-phosphate  (cytosol)
   Genes: g.3100.peg.1591
   MetaNetX MNXR81582

39. Lysophospholipase L1 (2-acylglycerophosphotidate, n-C14:0) (LPLIPAL1A140), EC 3.1.1.5
   1-tetradecanoyl-sn-glycerol 3-phosphate + H2O -> Glycerol 3-phosphate + H+ + tetradecanoate (n-C14:0)  (cytosol)
   Genes: g.3100.peg.1424
   MetaNetX MNXR3270

40. glycerol-3-phosphate acyltransferase (C14:1) (G3PAT141), EC 2.3.1.15
   Glycerol 3-phosphate + cis-tetradec-7-enoyl-[acyl-carrier protein] (n-C14:1) -> 1-tetradec-7-enoyl-sn-glycerol 3-phosphate + acyl carrier protein  (cytosol)
   Genes: g.3100.peg.697 and unknown gene
   MetaNetX MNXR69066

41. 1-tetradec-7-enoyl-sn-glycerol 3-phosphate O-acyltransferase (n-C14:1) (AGPAT141), EC 2.3.1.51
   1-tetradec-7-enoyl-sn-glycerol 3-phosphate + cis-tetradec-7-enoyl-[acyl-carrier protein] (n-C14:1) -> acyl carrier protein + 1,2-ditetradec-7-enoyl-sn-glycerol 3-phosphate  (cytosol)
   Genes: g.3100.peg.1591
   MetaNetX MNXR68313

42. CDP-diacylglycerol synthetase (n-C14:1) (DASYN141), EC 2.7.7.41
   CTP + H+ + 1,2-ditetradec-7-enoyl-sn-glycerol 3-phosphate -> CDP-1,2-ditetradec-7-enoylglycerol + Diphosphate  (cytosol)
   Genes: g.3100.peg.666
   MetaNetX MNXR68649

43. Phosphatidylglycerol synthase (n-C14:1) (PGSA141), EC 2.7.8.5
   CDP-1,2-ditetradec-7-enoylglycerol + Glycerol 3-phosphate -> CMP + H+ + Phosphatidylglycerophosphate (ditetradec-7-enoyl, n-C14:1)  (cytosol)
   Genes: g.3100.peg.850
   MetaNetX MNXR69694

44. Lysophospholipase L1 (2-acylglycerophosphotidate, n-C14:1) (LPLIPAL1A141), EC 3.1.1.5
   1-tetradec-7-enoyl-sn-glycerol 3-phosphate + H2O -> Glycerol 3-phosphate + H+ + tetradecenoate (n-C14:1)  (cytosol)
   Genes: g.3100.peg.1424
   MetaNetX MNXR69333

45. glycerol-3-phosphate acyltransferase (C16:0) (G3PAT160), EC 2.3.1.15
   Glycerol 3-phosphate + Palmitoyl-ACP (n-C16:0ACP) -> 1-hexadecanoyl-sn-glycerol 3-phosphate + acyl carrier protein  (cytosol)
   Genes: g.3100.peg.697 and unknown gene
   MetaNetX MNXR69067

46. palmitoyl-1-acylglycerol-3-phosphate O-acyltransferase (ACOAAGPAT160), EC 2.3.1.51
   1-hexadecanoyl-sn-glycerol 3-phosphate + Palmitoyl-CoA (n-C16:0CoA) -> CoA + 1,2-dihexadecanoyl-sn-glycerol 3-phosphate  (cytosol)
   Genes: g.3100.peg.1591
   MetaNetX MNXR94332

47. CDP-diacylglycerol synthetase (n-C16:0) (DASYN160), EC 2.7.7.41
   CTP + H+ + 1,2-dihexadecanoyl-sn-glycerol 3-phosphate -> CDP-1,2-dihexadecanoylglycerol + Diphosphate  (cytosol)
   Genes: g.3100.peg.666
   MetaNetX MNXR82153

48. Phosphatidylglycerol synthase (n-C16:0) (PGSA160), EC 2.7.8.5
   CDP-1,2-dihexadecanoylglycerol + Glycerol 3-phosphate -> CMP + H+ + Phosphatidylglycerophosphate (dihexadecanoyl, n-C16:0)  (cytosol)
   Genes: g.3100.peg.850
   MetaNetX MNXR69695

49. 1-hexadecanoyl-sn-glycerol 3-phosphate O-acyltransferase (n-C16:0) (AGPAT160), EC 2.3.1.51
   1-hexadecanoyl-sn-glycerol 3-phosphate + Palmitoyl-ACP (n-C16:0ACP) -> acyl carrier protein + 1,2-dihexadecanoyl-sn-glycerol 3-phosphate  (cytosol)
   Genes: g.3100.peg.1591
   MetaNetX MNXR81583

50. Lysophospholipase L1 (2-acylglycerophosphotidate, n-C16:0) (LPLIPAL1A160), EC 3.1.1.5
   1-hexadecanoyl-sn-glycerol 3-phosphate + H2O -> Glycerol 3-phosphate + H+ + Hexadecanoate (n-C16:0)  (cytosol)
   Genes: g.3100.peg.1424
   MetaNetX MNXR69334

51. glycerol-3-phosphate acyltransferase (C16:1) (G3PAT161), EC 2.3.1.15
   Glycerol 3-phosphate + cis-hexadec-9-enoyl-[acyl-carrier protein] (n-C16:1) -> 1-hexadec-9-enoyl-sn-glycerol 3-phosphate + acyl carrier protein  (cytosol)
   Genes: g.3100.peg.697 and unknown gene
   MetaNetX MNXR82925

52. 1-hexadec-7-enoyl-sn-glycerol 3-phosphate O-acyltransferase (n-C16:1) (AGPAT161), EC 2.3.1.51
   1-hexadec-9-enoyl-sn-glycerol 3-phosphate + cis-hexadec-9-enoyl-[acyl-carrier protein] (n-C16:1) -> acyl carrier protein + 1,2-dihexadec-9-enoyl-sn-glycerol 3-phosphate  (cytosol)
   Genes: g.3100.peg.1591
   MetaNetX MNXR81585

53. CDP-diacylglycerol synthetase (n-C16:1) (DASYN161), EC 2.7.7.41
   CTP + H+ + 1,2-dihexadec-9-enoyl-sn-glycerol 3-phosphate -> CDP-1,2-dihexadec-9-enoylglycerol + Diphosphate  (cytosol)
   Genes: g.3100.peg.666
   MetaNetX MNXR68652

54. Phosphatidylglycerol synthase (n-C16:1) (PGSA161), EC 2.7.8.5
   CDP-1,2-dihexadec-9-enoylglycerol + Glycerol 3-phosphate -> CMP + H+ + Phosphatidylglycerophosphate (dihexadec-9-enoyl, n-C16:1)  (cytosol)
   Genes: g.3100.peg.850
   MetaNetX MNXR69697

55. Lysophospholipase L1 (2-acylglycerophosphotidate, n-C16:1) (LPLIPAL1A161), EC 3.1.1.5
   1-hexadec-9-enoyl-sn-glycerol 3-phosphate + H2O -> Glycerol 3-phosphate + H+ + Hexadecenoate (n-C16:1)  (cytosol)
   Genes: g.3100.peg.1424
   MetaNetX MNXR80380

56. glycerol-3-phosphate acyltransferase (C18:0) (G3PAT180), EC 2.3.1.15
   Glycerol 3-phosphate + Octadecanoyl-ACP (n-C18:0ACP) -> 1-octadecanoyl-sn-glycerol 3-phosphate + acyl carrier protein  (cytosol)
   Genes: g.3100.peg.697 and unknown gene
   MetaNetX MNXR82926

57. 1-octadecanoyl-sn-glycerol 3-phosphate O-acyltransferase (n-C18:0) (AGPAT180), EC 2.3.1.51
   1-octadecanoyl-sn-glycerol 3-phosphate + Octadecanoyl-ACP (n-C18:0ACP) -> acyl carrier protein + 1,2-dioctadecanoyl-sn-glycerol 3-phosphate  (cytosol)
   Genes: g.3100.peg.1591
   MetaNetX MNXR81586

58. Phosphatidate phosphatase (n-C18:0) (PAPA180), EC 3.1.3.4
   H2O + 1,2-dioctadecanoyl-sn-glycerol 3-phosphate -> 1,2-Diacyl-sn-glycerol (dioctadecanoyl, n-C18:0) + phosphate  (cytosol)
   MetaNetX MNXR94236

59. diacylglycerol kinase (n-C18:0) (DAGK180), EC 2.7.1.107
   1,2-Diacyl-sn-glycerol (dioctadecanoyl, n-C18:0) + ATP -> ADP + H+ + 1,2-dioctadecanoyl-sn-glycerol 3-phosphate  (cytosol)
   Genes: g.3100.peg.1669
   MetaNetX MNXR94183

60. Lysophospholipase L1 (2-acylglycerophosphotidate, n-C18:0) (LPLIPAL1A180), EC 3.1.1.5
   1-octadecanoyl-sn-glycerol 3-phosphate + H2O -> Glycerol 3-phosphate + H+ + octadecanoate (n-C18:0)  (cytosol)
   Genes: g.3100.peg.1424
   MetaNetX MNXR69336

61. glycerol-3-phosphate acyltransferase (C18:1) (G3PAT181), EC 2.3.1.15
   Glycerol 3-phosphate + cis-octadec-11-enoyl-[acyl-carrier protein] (n-C18:1) -> 1-octadec-11-enoyl-sn-glycerol 3-phosphate + acyl carrier protein  (cytosol)
   Genes: g.3100.peg.697 and unknown gene
   MetaNetX MNXR82928

62. 1-octadec-7-enoyl-sn-glycerol 3-phosphate O-acyltransferase (n-C18:1) (AGPAT181), EC 2.3.1.51
   1-octadec-11-enoyl-sn-glycerol 3-phosphate + cis-octadec-11-enoyl-[acyl-carrier protein] (n-C18:1) -> acyl carrier protein + 1,2-dioctadec-11-enoyl-sn-glycerol 3-phosphate  (cytosol)
   Genes: g.3100.peg.1591
   MetaNetX MNXR81588

63. CDP-diacylglycerol synthetase (n-C18:1) (DASYN181), EC 2.7.7.41
   CTP + H+ + 1,2-dioctadec-11-enoyl-sn-glycerol 3-phosphate -> CDP-1,2-dioctadec-11-enoylglycerol + Diphosphate  (cytosol)
   Genes: g.3100.peg.666
   MetaNetX MNXR68654

64. Phosphatidylglycerol synthase (n-C18:1) (PGSA181), EC 2.7.8.5
   CDP-1,2-dioctadec-11-enoylglycerol + Glycerol 3-phosphate -> CMP + H+ + Phosphatidylglycerophosphate (dioctadec-11-enoyl, n-C18:1)  (cytosol)
   Genes: g.3100.peg.850
   MetaNetX MNXR69699

65. Lysophospholipase L1 (2-acylglycerophosphotidate, n-C18:1) (LPLIPAL1A181), EC 3.1.1.5
   1-octadec-11-enoyl-sn-glycerol 3-phosphate + H2O -> Glycerol 3-phosphate + H+ + octadecenoate (n-C18:1)  (cytosol)
   Genes: g.3100.peg.1424
   MetaNetX MNXR69337

66. anteisopentadecanoyl-glycerol-3-phosphate O-acyltransferase (G3PATAI15), EC 2.3.1.15
   fa4coa,Anteiso-C15:0 CoA Anteisopentadecanoyl-CoA + Glycerol 3-phosphate + H+ -> 1-anteisopentadecanoyl-sn-glycerol 3-phosphate (12-methyl-tetradecanoyl, anteiso-C15) + CoA  (cytosol)
   Genes: g.3100.peg.697 and unknown gene
   MetaNetX MNXR28666

67. anteisopentadecanoyl-1-acylglycerol-3-phosphate O-acyltransferase (ACOAAGPATAI15), EC 2.3.1.51
   1-anteisopentadecanoyl-sn-glycerol 3-phosphate (12-methyl-tetradecanoyl, anteiso-C15) + fa4coa,Anteiso-C15:0 CoA Anteisopentadecanoyl-CoA -> CoA + H+ + 1,2-dianteisopentadecanoyl-sn-glycerol 3-phosphate (12-methyl-tetradecanoyl, anteiso-C15)  (cytosol)
   Genes: g.3100.peg.1591
   MetaNetX MNXR28675

68. anteisopentadecanoyl-phosphatidate cytidylyltransferase (DASYNAI15), EC 2.7.7.41
   CTP + H+ + 1,2-dianteisopentadecanoyl-sn-glycerol 3-phosphate (12-methyl-tetradecanoyl, anteiso-C15) -> CDP-1,2-dianteisopentadecanoylglycerol (12-methyl-tetradecanoyl, anteiso-C15) + Diphosphate  (cytosol)
   Genes: g.3100.peg.666
   MetaNetX MNXR80505

69. anteisopentadecanoyl-CDPdiacylglycerolsn-glycerol-3-phosphate 3-phosphatidyltransferase (PGSAAI15), EC 2.7.8.5
   CDP-1,2-dianteisopentadecanoylglycerol (12-methyl-tetradecanoyl, anteiso-C15) + Glycerol 3-phosphate -> CMP + H+ + Phosphatidylglycerophosphate (12-methyl-tetradecanoyl, anteiso-C15)  (cytosol)
   Genes: g.3100.peg.850
   MetaNetX MNXR28720

70. anteisoheptadecanoyl-glycerol-3-phosphate O-acyltransferase (G3PATAI17), EC 2.3.1.15
   fa12coa,Anteiso-C17:0 CoA Anteisoheptadecanoyl-CoA + Glycerol 3-phosphate -> 1-anteisoheptadecanoyl-sn-glycerol 3-phosphate (14-methyl-hexadecanoyl, anteiso-C17) + CoA  (cytosol)
   Genes: g.3100.peg.697 and unknown gene
   MetaNetX MNXR28663

71. anteisoheptadecanoyl-1-acylglycerol-3-phosphate O-acyltransferase (ACOAAGPATAI17), EC 2.3.1.51
   1-anteisoheptadecanoyl-sn-glycerol 3-phosphate (14-methyl-hexadecanoyl, anteiso-C17) + fa12coa,Anteiso-C17:0 CoA Anteisoheptadecanoyl-CoA -> CoA + 1,2-dianteisoheptadecanoyl-sn-glycerol 3-phosphate (14-methyl-hexadecanoyl, anteiso-C17)  (cytosol)
   Genes: g.3100.peg.1591
   MetaNetX MNXR28671

72. anteisoheptadecanoyl-phosphatidate cytidylyltransferase (DASYNAI17), EC 2.7.7.41
   CTP + H+ + 1,2-dianteisoheptadecanoyl-sn-glycerol 3-phosphate (14-methyl-hexadecanoyl, anteiso-C17) -> CDP-1,2-dianteisoheptadecanoylglycerol (14-methyl-hexadecanoyl, anteiso-C17) + Diphosphate  (cytosol)
   Genes: g.3100.peg.666
   MetaNetX MNXR80502

73. anteisoheptadecanoyl-CDPdiacylglycerolsn-glycerol-3-phosphate 3-phosphatidyltransferase (PGSAAI17), EC 2.7.8.5
   CDP-1,2-dianteisoheptadecanoylglycerol (14-methyl-hexadecanoyl, anteiso-C17) + Glycerol 3-phosphate -> CMP + H+ + Phosphatidylglycerophosphate (14-methyl-hexadecanoyl, anteiso-C17)  (cytosol)
   Genes: g.3100.peg.850
   MetaNetX MNXR28717

74. anteisoheptadecanoyl-Phosphatidylglycerophosphate phosphohydrolase (PGPPAI17), EC 3.1.3.27
   H2O + Phosphatidylglycerophosphate (14-methyl-hexadecanoyl, anteiso-C17) -> Phosphatidylglycerol (14-methyl-hexadecanoyl, anteiso-C17) + phosphate  (cytosol)
   MetaNetX MNXR28723

75. anteisoheptadecanoyl-CDPdiacylglycerol-serine O-phosphatidyltransferase (PSSAAI17), EC 2.7.8.8
   CDP-1,2-dianteisoheptadecanoylglycerol (14-methyl-hexadecanoyl, anteiso-C17) + L-serine -> CMP + H+ + Phosphatidylserine (14-methyl-hexadecanoyl, anteiso-C17)  (cytosol)
   MetaNetX MNXR28684

76. anteisoheptadecanoyl-phosphatidylserine decarboxylase (PSDAI17), EC 4.1.1.65
   H+ + Phosphatidylserine (14-methyl-hexadecanoyl, anteiso-C17) -> CO2 + Phosphatidylethanolamine (14-methyl-hexadecanoyl, anteiso-C17)  (cytosol)
   MetaNetX MNXR28690

77. anteisoheptadecanoyl-phosphatidic acid phosphatase (PAAI17P), EC 3.1.3.4
   H2O + 1,2-dianteisoheptadecanoyl-sn-glycerol 3-phosphate (14-methyl-hexadecanoyl, anteiso-C17) -> 1,2-Dianteisoheptadecanoyl-sn-glycerol + phosphate  (cytosol)
   MetaNetX MNXR28696